One subsystem of CL_bin_8_pep (JianfengLiu1/Biohydrogen_GEMs_iMeta), a genome-scale metabolic model of an organism or community that the file does not name: 3 reactions and 6 genes.
The model file names no subsystems; reactions are grouped by the subsystem or pathway that their identifiers have in BiGG, VMH, KEGG or MetaCyc, so a group may be only a fragment of its pathway.

reaction | equation | compartment | EC | gene rule | PMID
Glycine-cleavage complex | Glycine + H+ + Lipoylprotein S2X -> S Aminomethyldihydrolipoylprotein CH6NS2X + CO2 | cytosol | 1.4.4.2 | (CL_bin_8_GM001121 and CL_bin_8_GM001122) or (CL_bin_8_GM001119 and CL_bin_8_GM001121 and CL_bin_8_GM001122) or (CL_bin_8_GM001119 and CL_bin_8_GM001121 and CL_bin_8_GM001122 and CL_bin_8_GM001123) | -
2-Oxobutanoate dehydrogenase, cytosolic | 2-Oxobutanoate + CoA + NAD+ -> CO2 + NADH + Propanoyl-CoA | cytosol | - | CL_bin_8_GM001119 | -
Serine racemase | L-Serine <-> D-Serine | cytosol | 5.1.1.10, 5.1.1.18 | CL_bin_8_GM000150 or CL_bin_8_GM001036 | -

Genes: CL_bin_8_GM001121, CL_bin_8_GM001122, CL_bin_8_GM001119, CL_bin_8_GM001123, CL_bin_8_GM000150, CL_bin_8_GM001036

Subsystem: Glycine, serine and threonine metabolism